One subsystem of 1302.83 (emmamglass/PATHGENN), a genome-scale metabolic model of Streptococcus gordonii: 7 reactions and 3 genes.
The model file names no subsystems; reactions are grouped by the subsystem or pathway that their identifiers have in BiGG, VMH, KEGG or MetaCyc, so a group may be only a fragment of its pathway.
Gene identifiers with a prefix, such as spn:SP_1017, appear to be sequence matches in KEGG and can belong to other species.

- 2-Hydroxy-5-methyl-cis,cis-muconate <=> 2-Oxo-5-methyl-cis-muconate in the cytosol. 2-Hydroxy-5-Methyl-Cis,Cis-Muconate 2-Oxo-5-Methyl-Cis-Muconate Isomerase (EC 5.3.2.-), encoded by spn:SP_1017.
- 4-Methylcatechol + O2 => 2-Hydroxy-5-methyl-cis,cis-muconic semialdehyde + H+ in the cytosol. 4-Methylcatechol:oxygen 2,3-oxidoreductase(decyclizing) (EC 1.13.11.2), encoded by ssa:SSA_1584.
- 3-Methylcatechol + O2 => 2-Hydroxy-6-oxo-hept-2,4-dienoate + H+ in the cytosol. 3-Methylcatechol:oxygen 2,3-oxidoreductase(decyclizing) (EC 1.13.11.2), encoded by ssa:SSA_1584.
- Toluate + NADPH + O2 + H+ => 4-Methylcyclohexa-3,5-diene-1,2-cis-diol-1-carboxylic acid + NADP in the cytosol. rxn03603 (EC 1.14.12.-), encoded by rot:FIV09_19525.
- o-Toluate + NADH + O2 + H+ => 1,2-Dihydroxy-6-methylcyclohexa-3,5-dienecarboxylate + NAD in the cytosol. rxn03728 (EC 1.14.12.-), encoded by rot:FIV09_19525.
- NADH + O2 + H+ + Toluate => 4-Methylcyclohexa-3,5-diene-1,2-cis-diol-1-carboxylic acid + NAD in the cytosol. benzoate 1,2-dioxygenase (EC 1.14.12.-), encoded by rot:FIV09_19525.
- m-toluate + NADH + O2 + H+ => 1,2-Dihydroxy-3-methylcyclohexa-3,5-dienecarboxylate + NAD in the cytosol. benzoate 1,2-dioxygenase (EC 1.14.12.-), encoded by rot:FIV09_19525.

Genes: spn:SP_1017, ssa:SSA_1584, rot:FIV09_19525

Subsystem: Xylene degradation